Pathway: Biosynthesis of amino acids - Actinobacillus succinogenes
KEGG pathway asu01230
Organism: Actinobacillus succinogenes (Prokaryotes > Bacteria > other Gammaproteobacteria > Actinobacillus)
The steps and any description are KEGG's general ones. This genome's genes are matched to them by orthology.
Class: Pathway map

Valine/isoleucine biosynthesis, pyruvate => valine / 2-oxobutanoate => isoleucine (module M00019, complete in this genome):
1) Pyruvate => (S)-2-Acetolactate. (S)-2-Acetolactate + CO2 <=> 2 Pyruvate (R00226, EC 2.2.1.6). Catalysed by acetolactate synthase I/II/III large subunit: Asuc_0413, Asuc_1039; acetolactate synthase I/III small subunit: Asuc_1040; acetolactate synthase II small subunit: Asuc_0414.
2) (S)-2-Acetolactate <=> 3-Hydroxy-3-methyl-2-oxobutanoic acid (R05071, EC 1.1.1.86). Catalysed by ketol-acid reductoisomerase: Asuc_0563.
3) 3-Hydroxy-3-methyl-2-oxobutanoic acid => (R)-2,3-Dihydroxy-3-methylbutanoate. (R)-2,3-Dihydroxy-3-methylbutanoate + NADP+ <=> 3-Hydroxy-3-methyl-2-oxobutanoic acid + NADPH + H+ (R04440, EC 1.1.1.86). Catalysed by ketol-acid reductoisomerase: Asuc_0563.
Alternative to steps 2-3: (S)-2-Acetolactate => (R)-2,3-Dihydroxy-3-methylbutanoate. (R)-2,3-Dihydroxy-3-methylbutanoate + NADP+ <=> (S)-2-Acetolactate + NADPH + H+ (R04439, EC 1.1.1.86). Catalysed by ketol-acid reductoisomerase: Asuc_0563.
4) (R)-2,3-Dihydroxy-3-methylbutanoate => 3-Methyl-2-oxobutanoic acid. (R)-2,3-Dihydroxy-3-methylbutanoate <=> 3-Methyl-2-oxobutanoic acid + H2O (R04441, EC 4.2.1.9). Catalysed by dihydroxy-acid dehydratase: Asuc_0415.
5) 3-Methyl-2-oxobutanoic acid <=> L-Valine. L-Valine + 2-Oxoglutarate <=> 3-Methyl-2-oxobutanoic acid + L-Glutamate (R01214, EC 2.6.1.42). Catalysed by branched-chain amino acid aminotransferase: Asuc_1698.
6) New starting compound: 2-Oxobutanoate => (S)-2-Aceto-2-hydroxybutanoate. Pyruvate + 2-Oxobutanoate <=> (S)-2-Aceto-2-hydroxybutanoate + CO2 (R08648, EC 2.2.1.6). Catalysed by acetolactate synthase I/II/III large subunit: Asuc_0413, Asuc_1039; acetolactate synthase I/III small subunit: Asuc_1040; acetolactate synthase II small subunit: Asuc_0414.
7) (S)-2-Aceto-2-hydroxybutanoate <=> (R)-3-Hydroxy-3-methyl-2-oxopentanoate (R05069, EC 1.1.1.86). Catalysed by ketol-acid reductoisomerase: Asuc_0563.
8) (R)-3-Hydroxy-3-methyl-2-oxopentanoate => (R)-2,3-Dihydroxy-3-methylpentanoate. (R)-2,3-Dihydroxy-3-methylpentanoate + NADP+ <=> (R)-3-Hydroxy-3-methyl-2-oxopentanoate + NADPH + H+ (R05068, EC 1.1.1.86). Catalysed by ketol-acid reductoisomerase: Asuc_0563.
9) (R)-2,3-Dihydroxy-3-methylpentanoate => (S)-3-Methyl-2-oxopentanoic acid. (R)-2,3-Dihydroxy-3-methylpentanoate <=> (S)-3-Methyl-2-oxopentanoic acid + H2O (R05070, EC 4.2.1.9). Catalysed by dihydroxy-acid dehydratase: Asuc_0415.
10) (S)-3-Methyl-2-oxopentanoic acid <=> L-Isoleucine. L-Isoleucine + 2-Oxoglutarate <=> (S)-3-Methyl-2-oxopentanoic acid + L-Glutamate (R02199, EC 2.6.1.42). Catalysed by branched-chain amino acid aminotransferase: Asuc_1698.

Lysine biosynthesis, succinyl-DAP pathway, aspartate => lysine (module M00016, complete in this genome):
1) L-Aspartate => 4-Phospho-L-aspartate. ATP + L-Aspartate <=> ADP + 4-Phospho-L-aspartate (R00480, EC 2.7.2.4). Catalysed by aspartate kinase: Asuc_0925; bifunctional aspartokinase / homoserine dehydrogenase 1: Asuc_0801.
2) 4-Phospho-L-aspartate => L-Aspartate 4-semialdehyde. L-Aspartate 4-semialdehyde + Orthophosphate + NADP+ <=> 4-Phospho-L-aspartate + NADPH + H+ (R02291, EC 1.2.1.11). Catalysed by aspartate-semialdehyde dehydrogenase: Asuc_0278.
3) L-Aspartate 4-semialdehyde => (2S,4S)-4-Hydroxy-2,3,4,5-tetrahydrodipicolinate. L-Aspartate 4-semialdehyde + Pyruvate <=> (2S,4S)-4-Hydroxy-2,3,4,5-tetrahydrodipicolinate + H2O (R10147, EC 4.3.3.7). Catalysed by 4-hydroxy-tetrahydrodipicolinate synthase: Asuc_0017, Asuc_1954.
4) (2S,4S)-4-Hydroxy-2,3,4,5-tetrahydrodipicolinate => 2,3,4,5-Tetrahydrodipicolinate. 2,3,4,5-Tetrahydrodipicolinate + NAD+ + H2O <=> (2S,4S)-4-Hydroxy-2,3,4,5-tetrahydrodipicolinate + NADH + H+ (R04198, EC 1.17.1.8). Catalysed by 4-hydroxy-tetrahydrodipicolinate reductase: Asuc_1483. Alternatively: 2,3,4,5-Tetrahydrodipicolinate + NADP+ + H2O <=> (2S,4S)-4-Hydroxy-2,3,4,5-tetrahydrodipicolinate + NADPH + H+ (R04199, EC 1.17.1.8). Catalysed by 4-hydroxy-tetrahydrodipicolinate reductase: Asuc_1483.
5) 2,3,4,5-Tetrahydrodipicolinate => N-Succinyl-2-L-amino-6-oxoheptanedioate. Succinyl-CoA + 2,3,4,5-Tetrahydrodipicolinate + H2O <=> CoA + N-Succinyl-2-L-amino-6-oxoheptanedioate (R04365, EC 2.3.1.117). Catalysed by 2,3,4,5-tetrahydropyridine-2,6-dicarboxylate N-succinyltransferase: Asuc_1388.
6) N-Succinyl-2-L-amino-6-oxoheptanedioate => N-Succinyl-LL-2,6-diaminoheptanedioate. N-Succinyl-LL-2,6-diaminoheptanedioate + 2-Oxoglutarate <=> N-Succinyl-2-L-amino-6-oxoheptanedioate + L-Glutamate (R04475, EC 2.6.1.17). Catalysed by acetylornithine/N-succinyldiaminopimelate aminotransferase: Asuc_0913.
7) N-Succinyl-LL-2,6-diaminoheptanedioate => LL-2,6-Diaminoheptanedioate. N-Succinyl-LL-2,6-diaminoheptanedioate + H2O <=> Succinate + LL-2,6-Diaminoheptanedioate (R02734, EC 3.5.1.18). Catalysed by succinyl-diaminopimelate desuccinylase: Asuc_0807.
8) LL-2,6-Diaminoheptanedioate <=> meso-2,6-Diaminoheptanedioate (R02735, EC 5.1.1.7). Catalysed by diaminopimelate epimerase: Asuc_1968.
9) meso-2,6-Diaminoheptanedioate => L-Lysine. meso-2,6-Diaminoheptanedioate <=> L-Lysine + CO2 (R00451, EC 4.1.1.20). Catalysed by diaminopimelate decarboxylase: Asuc_0188.

Histidine biosynthesis, PRPP => histidine (module M00026, complete in this genome):
1) 5-Phospho-alpha-D-ribose 1-diphosphate => 1-(5-Phospho-D-ribosyl)-ATP. 1-(5-Phospho-D-ribosyl)-ATP + Diphosphate <=> ATP + 5-Phospho-alpha-D-ribose 1-diphosphate (R01071, EC 2.4.2.17). Catalysed by ATP phosphoribosyltransferase: Asuc_0630.
2) 1-(5-Phospho-D-ribosyl)-ATP => Phosphoribosyl-AMP. 1-(5-Phospho-D-ribosyl)-ATP + H2O <=> Phosphoribosyl-AMP + Diphosphate (R04035, EC 3.6.1.31). Catalysed by phosphoribosyl-AMP cyclohydrolase / phosphoribosyl-ATP pyrophosphohydrolase: Asuc_1770.
3) Phosphoribosyl-AMP => 5-(5-Phospho-D-ribosylaminoformimino)-1-(5-phosphoribosyl)-imidazole-4-carboxamide. Phosphoribosyl-AMP + H2O <=> 5-(5-Phospho-D-ribosylaminoformimino)-1-(5-phosphoribosyl)-imidazole-4-carboxamide (R04037, EC 3.5.4.19). Catalysed by phosphoribosyl-AMP cyclohydrolase / phosphoribosyl-ATP pyrophosphohydrolase: Asuc_1770.
4) 5-(5-Phospho-D-ribosylaminoformimino)-1-(5-phosphoribosyl)-imidazole-4-carboxamide <=> N-(5'-Phospho-D-1'-ribulosylformimino)-5-amino-1-(5''-phospho-D-ribosyl)-4-imidazolecarboxamide (R04640, EC 5.3.1.16). Catalysed by phosphoribosylformimino-5-aminoimidazole carboxamide ribotide isomerase: Asuc_1768.
5) N-(5'-Phospho-D-1'-ribulosylformimino)-5-amino-1-(5''-phospho-D-ribosyl)-4-imidazolecarboxamide => D-erythro-1-(Imidazol-4-yl)glycerol 3-phosphate. N-(5'-Phospho-D-1'-ribulosylformimino)-5-amino-1-(5''-phospho-D-ribosyl)-4-imidazolecarboxamide + L-Glutamine <=> D-erythro-1-(Imidazol-4-yl)glycerol 3-phosphate + 1-(5'-Phosphoribosyl)-5-amino-4-imidazolecarboxamide + L-Glutamate (R04558, EC 4.3.2.10). Catalysed by imidazole glycerol-phosphate synthase subunit HisF: Asuc_1769; imidazole glycerol-phosphate synthase subunit HisH: Asuc_1766.
6) D-erythro-1-(Imidazol-4-yl)glycerol 3-phosphate => 3-(Imidazol-4-yl)-2-oxopropyl phosphate. D-erythro-1-(Imidazol-4-yl)glycerol 3-phosphate <=> 3-(Imidazol-4-yl)-2-oxopropyl phosphate + H2O (R03457, EC 4.2.1.19). Catalysed by imidazoleglycerol-phosphate dehydratase / histidinol-phosphatase: Asuc_0634.
7) 3-(Imidazol-4-yl)-2-oxopropyl phosphate => L-Histidinol phosphate. L-Histidinol phosphate + 2-Oxoglutarate <=> 3-(Imidazol-4-yl)-2-oxopropyl phosphate + L-Glutamate (R03243, EC 2.6.1.9). Catalysed by histidinol-phosphate aminotransferase: Asuc_0633, Asuc_0923.
8) L-Histidinol phosphate => L-Histidinol. L-Histidinol phosphate + H2O <=> L-Histidinol + Orthophosphate (R03013, EC 3.1.3.15). Catalysed by imidazoleglycerol-phosphate dehydratase / histidinol-phosphatase: Asuc_0634.
9) L-Histidinol => L-Histidinal. L-Histidinol + NAD+ <=> L-Histidinal + NADH + H+ (R03012, EC 1.1.1.23). Catalysed by histidinol dehydrogenase: Asuc_0631.
10) L-Histidinal => L-Histidine. L-Histidinal + H2O + NAD+ <=> L-Histidine + NADH + H+ (R01163, EC 1.1.1.23). Catalysed by histidinol dehydrogenase: Asuc_0631.

Shikimate pathway, phosphoenolpyruvate + erythrose-4P => chorismate (module M00022, complete in this genome):
1) Phosphoenolpyruvate + D-Erythrose 4-phosphate => 2-Dehydro-3-deoxy-D-arabino-heptonate 7-phosphate. Phosphoenolpyruvate + D-Erythrose 4-phosphate + H2O <=> 2-Dehydro-3-deoxy-D-arabino-heptonate 7-phosphate + Orthophosphate (R01826, EC 2.5.1.54). Catalysed by 3-deoxy-7-phosphoheptulonate synthase: Asuc_1428, Asuc_1570.
2) 2-Dehydro-3-deoxy-D-arabino-heptonate 7-phosphate => 3-Dehydroquinate. 2-Dehydro-3-deoxy-D-arabino-heptonate 7-phosphate <=> 3-Dehydroquinate + Orthophosphate (R03083, EC 4.2.3.4). Catalysed by 3-dehydroquinate synthase: Asuc_0263.
3) 3-Dehydroquinate => 3-Dehydroshikimate. 3-Dehydroquinate <=> 3-Dehydroshikimate + H2O (R03084, EC 4.2.1.10). Catalysed by 3-dehydroquinate dehydratase II: Asuc_0641.
4) 3-Dehydroshikimate => Shikimate. Shikimate + NADP+ <=> 3-Dehydroshikimate + NADPH + H+ (R02413, EC 1.1.1.25). Catalysed by shikimate dehydrogenase: Asuc_0337.
5) Shikimate => Shikimate 3-phosphate. ATP + Shikimate <=> ADP + Shikimate 3-phosphate (R02412, EC 2.7.1.71). Catalysed by shikimate kinase: Asuc_0264.
6) Shikimate 3-phosphate => 5-O-(1-Carboxyvinyl)-3-phosphoshikimate. Phosphoenolpyruvate + Shikimate 3-phosphate <=> Orthophosphate + 5-O-(1-Carboxyvinyl)-3-phosphoshikimate (R03460, EC 2.5.1.19). Catalysed by 3-phosphoshikimate 1-carboxyvinyltransferase: Asuc_0924.
7) 5-O-(1-Carboxyvinyl)-3-phosphoshikimate => Chorismate. 5-O-(1-Carboxyvinyl)-3-phosphoshikimate <=> Chorismate + Orthophosphate (R01714, EC 4.2.3.5). Catalysed by chorismate synthase: Asuc_0966.

Tryptophan biosynthesis, chorismate => tryptophan (module M00023, complete in this genome):
1) Chorismate => Anthranilate. Chorismate + Ammonia <=> Anthranilate + Pyruvate + H2O (R00985, EC 4.1.3.27). Catalysed by anthranilate synthase component I: Asuc_1272; anthranilate synthase component II: Asuc_1271. Alternatively: Chorismate + L-Glutamine <=> Anthranilate + Pyruvate + L-Glutamate (R00986, EC 4.1.3.27). Catalysed by anthranilate synthase component I: Asuc_1272; anthranilate synthase component II: Asuc_1271.
2) Anthranilate => N-(5-Phospho-D-ribosyl)anthranilate. N-(5-Phospho-D-ribosyl)anthranilate + Diphosphate <=> Anthranilate + 5-Phospho-alpha-D-ribose 1-diphosphate (R01073, EC 2.4.2.18). Catalysed by anthranilate phosphoribosyltransferase: Asuc_1270.
3) N-(5-Phospho-D-ribosyl)anthranilate <=> 1-(2-Carboxyphenylamino)-1-deoxy-D-ribulose 5-phosphate (R03509, EC 5.3.1.24). Catalysed by indole-3-glycerol phosphate synthase / phosphoribosylanthranilate isomerase: Asuc_1269.
4) 1-(2-Carboxyphenylamino)-1-deoxy-D-ribulose 5-phosphate => Indoleglycerol phosphate. 1-(2-Carboxyphenylamino)-1-deoxy-D-ribulose 5-phosphate <=> Indoleglycerol phosphate + CO2 + H2O (R03508, EC 4.1.1.48). Catalysed by indole-3-glycerol phosphate synthase / phosphoribosylanthranilate isomerase: Asuc_1269.
5) Indoleglycerol phosphate => L-Tryptophan. L-Serine + Indoleglycerol phosphate <=> L-Tryptophan + D-Glyceraldehyde 3-phosphate + H2O (R02722, EC 4.2.1.20). Catalysed by tryptophan synthase alpha chain: Asuc_1479; tryptophan synthase beta chain: Asuc_1478.

Glycolysis, core module involving three-carbon compounds (module M00002, complete in this genome):
1) Glycerone phosphate <=> D-Glyceraldehyde 3-phosphate. D-Glyceraldehyde 3-phosphate <=> Glycerone phosphate (R01015, EC 5.3.1.1). Catalysed by triosephosphate isomerase (TIM): Asuc_0677, Asuc_1575.
2) D-Glyceraldehyde 3-phosphate <=> 3-Phospho-D-glyceroyl phosphate. D-Glyceraldehyde 3-phosphate + Orthophosphate + NAD+ <=> 3-Phospho-D-glyceroyl phosphate + NADH + H+ (R01061, EC 1.2.1.12). Catalysed by glyceraldehyde 3-phosphate dehydrogenase (phosphorylating): Asuc_1027.
3) 3-Phospho-D-glyceroyl phosphate <=> 3-Phospho-D-glycerate. ATP + 3-Phospho-D-glycerate <=> ADP + 3-Phospho-D-glyceroyl phosphate (R01512, EC 2.7.2.3). Catalysed by phosphoglycerate kinase: Asuc_0535.
4) 3-Phospho-D-glycerate <=> 2-Phospho-D-glycerate. 2-Phospho-D-glycerate <=> 3-Phospho-D-glycerate (R01518, EC 5.4.2.11). Catalysed by 2,3-bisphosphoglycerate-dependent phosphoglycerate mutase: Asuc_0572.
5) 2-Phospho-D-glycerate <=> Phosphoenolpyruvate. 2-Phospho-D-glycerate <=> Phosphoenolpyruvate + H2O (R00658, EC 4.2.1.11). Catalysed by enolase 1/2/3: Asuc_2051.
6) Phosphoenolpyruvate => Pyruvate. ATP + Pyruvate <=> ADP + Phosphoenolpyruvate (R00200, EC 2.7.1.40). Catalysed by pyruvate kinase: Asuc_1171.

Threonine biosynthesis, aspartate => homoserine => threonine (module M00018, complete in this genome):
1) L-Aspartate => 4-Phospho-L-aspartate. Reaction R00480 (Asuc_0925, Asuc_0801), as in step 1 of module M00016.
2) 4-Phospho-L-aspartate => L-Aspartate 4-semialdehyde. Reaction R02291 (Asuc_0278), as in step 2 of module M00016.
3) L-Aspartate 4-semialdehyde => L-Homoserine. L-Homoserine + NAD+ <=> L-Aspartate 4-semialdehyde + NADH + H+ (R01773, EC 1.1.1.3). Catalysed by bifunctional aspartokinase / homoserine dehydrogenase 1: Asuc_0801. Alternatively: L-Homoserine + NADP+ <=> L-Aspartate 4-semialdehyde + NADPH + H+ (R01775, EC 1.1.1.3). Catalysed by bifunctional aspartokinase / homoserine dehydrogenase 1: Asuc_0801.
4) L-Homoserine => O-Phospho-L-homoserine. ATP + L-Homoserine <=> ADP + O-Phospho-L-homoserine (R01771, EC 2.7.1.39). Catalysed by homoserine kinase: Asuc_0802.
5) O-Phospho-L-homoserine => L-Threonine. O-Phospho-L-homoserine + H2O <=> L-Threonine + Orthophosphate (R01466, EC 4.2.3.1). Catalysed by threonine synthase: Asuc_0803, Asuc_1297.

Ornithine biosynthesis, glutamate => ornithine (module M00028, complete in this genome):
1) L-Glutamate => N-Acetyl-L-glutamate. Acetyl-CoA + L-Glutamate <=> CoA + N-Acetyl-L-glutamate (R00259, EC 2.3.1.1). Catalysed by amino-acid N-acetyltransferase: Asuc_0891.
2) N-Acetyl-L-glutamate => N-Acetyl-L-glutamate 5-phosphate. ATP + N-Acetyl-L-glutamate <=> ADP + N-Acetyl-L-glutamate 5-phosphate (R02649, EC 2.7.2.8). Catalysed by acetylglutamate kinase: Asuc_0254.
3) N-Acetyl-L-glutamate 5-phosphate => N-Acetyl-L-glutamate 5-semialdehyde. N-Acetyl-L-glutamate 5-semialdehyde + Orthophosphate + NADP+ <=> N-Acetyl-L-glutamate 5-phosphate + NADPH + H+ (R03443, EC 1.2.1.38). Catalysed by N-acetyl-gamma-glutamyl-phosphate reductase: Asuc_0255.
4) N-Acetyl-L-glutamate 5-semialdehyde => N-Acetylornithine. N-Acetylornithine + 2-Oxoglutarate <=> N-Acetyl-L-glutamate 5-semialdehyde + L-Glutamate (R02283, EC 2.6.1.11). Catalysed by acetylornithine/N-succinyldiaminopimelate aminotransferase: Asuc_0913.
5) N-Acetylornithine => L-Ornithine. N-Acetylornithine + H2O <=> Acetate + L-Ornithine (R00669, EC 3.5.1.16). Catalysed by acetylornithine deacetylase: Asuc_0256.

Pentose phosphate pathway, non-oxidative phase, fructose-6P => ribose-5P (module M00007, complete in this genome):
1) D-Fructose 6-phosphate + D-Glyceraldehyde 3-phosphate <=> D-Erythrose 4-phosphate + D-Xylulose 5-phosphate (R01067, EC 2.2.1.1). Catalysed by transketolase: Asuc_0170, Asuc_0171, Asuc_0265.
2) D-Erythrose 4-phosphate + D-Fructose 6-phosphate <=> Sedoheptulose 7-phosphate + D-Glyceraldehyde 3-phosphate. Sedoheptulose 7-phosphate + D-Glyceraldehyde 3-phosphate <=> D-Erythrose 4-phosphate + D-Fructose 6-phosphate (R08575, EC 2.2.1.2). Catalysed by transaldolase: Asuc_0582.
3) Sedoheptulose 7-phosphate + D-Glyceraldehyde 3-phosphate <=> D-Ribose 5-phosphate + D-Xylulose 5-phosphate (R01641, EC 2.2.1.1). Catalysed by transketolase: Asuc_0170, Asuc_0171, Asuc_0265.
4) D-Xylulose 5-phosphate <=> D-Ribulose 5-phosphate. D-Ribulose 5-phosphate <=> D-Xylulose 5-phosphate (R01529, EC 5.1.3.1). Catalysed by ribulose-phosphate 3-epimerase: Asuc_0218.
5) D-Ribulose 5-phosphate <=> D-Ribose 5-phosphate. D-Ribose 5-phosphate <=> D-Ribulose 5-phosphate (R01056, EC 5.3.1.6). Catalysed by ribose 5-phosphate isomerase A: Asuc_1870; ribose 5-phosphate isomerase B: Asuc_1580, Asuc_1597.

Serine biosynthesis, glycerate-3P => serine (module M00020, complete in this genome):
1) 3-Phospho-D-glycerate <=> 3-Phosphonooxypyruvate. 3-Phospho-D-glycerate + NAD+ <=> 3-Phosphonooxypyruvate + NADH + H+ (R01513, EC 1.1.1.95). Catalysed by D-3-phosphoglycerate dehydrogenase / 2-oxoglutarate reductase: Asuc_1869.
2) 3-Phosphonooxypyruvate <=> O-Phospho-L-serine. O-Phospho-L-serine + 2-Oxoglutarate <=> 3-Phosphonooxypyruvate + L-Glutamate (R04173, EC 2.6.1.52). Catalysed by phosphoserine aminotransferase: Asuc_0922.
3) O-Phospho-L-serine => L-Serine. O-Phospho-L-serine + H2O <=> L-Serine + Orthophosphate (R00582, EC 3.1.3.3). Catalysed by phosphoserine phosphatase: Asuc_2112.

Proline biosynthesis, glutamate => proline (module M00015, complete in this genome):
1) L-Glutamate => L-Glutamyl 5-phosphate. ATP + L-Glutamate <=> ADP + L-Glutamyl 5-phosphate (R00239, EC 2.7.2.11). Catalysed by glutamate 5-kinase: Asuc_0717.
2) L-Glutamyl 5-phosphate => L-Glutamate 5-semialdehyde. L-Glutamate 5-semialdehyde + Orthophosphate + NADP+ <=> L-Glutamyl 5-phosphate + NADPH + H+ (R03313, EC 1.2.1.41). Catalysed by glutamate-5-semialdehyde dehydrogenase: Asuc_0931.
3) L-Glutamate 5-semialdehyde => (S)-1-Pyrroline-5-carboxylate. L-Glutamate 5-semialdehyde <=> (S)-1-Pyrroline-5-carboxylate + H2O (R03314). Non-enzymatic.
4) (S)-1-Pyrroline-5-carboxylate => L-Proline. L-Proline + NADP+ <=> (S)-1-Pyrroline-5-carboxylate + NADPH + H+ (R01251, EC 1.5.1.2). Catalysed by pyrroline-5-carboxylate reductase: Asuc_1764.

Arginine biosynthesis, ornithine => arginine (module M00844, complete in this genome):
1) Carbamoyl phosphate + L-Ornithine => L-Citrulline. Carbamoyl phosphate + L-Ornithine <=> Orthophosphate + L-Citrulline (R01398, EC 2.1.3.3). Catalysed by ornithine carbamoyltransferase: Asuc_1509.
2) L-Citrulline + L-Aspartate => N-(L-Arginino)succinate. ATP + L-Citrulline + L-Aspartate <=> AMP + Diphosphate + N-(L-Arginino)succinate (R01954, EC 6.3.4.5). Catalysed by argininosuccinate synthase: Asuc_0985.
3) N-(L-Arginino)succinate => L-Arginine + Fumarate. N-(L-Arginino)succinate <=> Fumarate + L-Arginine (R01086, EC 4.3.2.1). Catalysed by argininosuccinate lyase: Asuc_0253.

Cysteine biosynthesis, serine => cysteine (module M00021, complete in this genome):
1) L-Serine => O-Acetyl-L-serine. L-Serine + Acetyl-CoA <=> O-Acetyl-L-serine + CoA (R00586, EC 2.3.1.30). Catalysed by serine O-acetyltransferase: Asuc_0384.
2) O-Acetyl-L-serine + Hydrogen sulfide => L-Cysteine. O-Acetyl-L-serine + Hydrogen sulfide <=> L-Cysteine + Acetate (R00897, EC 2.5.1.47). Catalysed by cysteine synthase: Asuc_2108.

Methionine biosynthesis, aspartate => homoserine => methionine (module M00017, partly present):
1) L-Aspartate => 4-Phospho-L-aspartate. Reaction R00480 (Asuc_0925, Asuc_0801), as in step 1 of module M00016.
2) 4-Phospho-L-aspartate => L-Aspartate 4-semialdehyde. Reaction R02291 (Asuc_0278), as in step 2 of module M00016.
3) L-Aspartate 4-semialdehyde => L-Homoserine. Reaction R01773 (Asuc_0801), as in step 3 of module M00018. Alternatively: Reaction R01775 (Asuc_0801), as in step 3 of module M00018.
4) L-Homoserine => O-Succinyl-L-homoserine. Succinyl-CoA + L-Homoserine <=> CoA + O-Succinyl-L-homoserine (R01777, EC 2.3.1.46). Catalysed by homoserine O-acetyltransferase/O-succinyltransferase: Asuc_1733.
5) O-Succinyl-L-homoserine => L-Cystathionine. O-Succinyl-L-homoserine + L-Cysteine <=> L-Cystathionine + Succinate (R03260, EC 2.5.1.48). Catalysed by cystathionine gamma-synthase: Asuc_1846.
6) From the product of step 3: L-Homoserine => O-Phospho-L-homoserine. Reaction R01771 (Asuc_0802), as in step 4 of module M00018.
7) O-Phospho-L-homoserine => L-Cystathionine. Reaction R13363. No gene is listed for this step.
8) L-Cystathionine => L-Homocysteine. L-Cystathionine + H2O <=> L-Homocysteine + Ammonia + Pyruvate (R01286, EC 4.4.1.13). Catalysed by cysteine-S-conjugate beta-lyase: Asuc_1135.
9) L-Homocysteine => L-Methionine. Reaction R00946 or R04405. No gene is listed for this step.

Phenylalanine biosynthesis, chorismate => phenylpyruvate => phenylalanine (module M00024, partly present):
1) Chorismate <=> Prephenate (R01715, EC 5.4.99.5). Catalysed by chorismate mutase / prephenate dehydratase: Asuc_1924; chorismate mutase / prephenate dehydrogenase: Asuc_1569.
2) Prephenate => Phenylpyruvate. Prephenate <=> Phenylpyruvate + H2O + CO2 (R01373, EC 4.2.1.51, 4.2.1.91). Catalysed by cyclohexadienyl dehydratase: Asuc_1338; chorismate mutase / prephenate dehydratase: Asuc_1924.
3) Phenylpyruvate => L-Phenylalanine. L-Phenylalanine + 2-Oxoglutarate <=> Phenylpyruvate + L-Glutamate (R00694, EC 2.6.1.1, 2.6.1.9). Catalysed by aspartate aminotransferase: Asuc_1574; histidinol-phosphate aminotransferase: Asuc_0633, Asuc_0923.

Tyrosine biosynthesis, chorismate => HPP => tyrosine (module M00025, partly present):
1) Chorismate => Prephenate. Reaction R01715 (Asuc_1924, Asuc_1569), as in step 1 of module M00024.
2) Prephenate => 3-(4-Hydroxyphenyl)pyruvate. Prephenate + NAD+ <=> 3-(4-Hydroxyphenyl)pyruvate + CO2 + NADH + H+ (R01728, EC 1.3.1.12). Catalysed by chorismate mutase / prephenate dehydrogenase: Asuc_1569.
3) 3-(4-Hydroxyphenyl)pyruvate => L-Tyrosine. L-Tyrosine + 2-Oxoglutarate <=> 3-(4-Hydroxyphenyl)pyruvate + L-Glutamate (R00734, EC 2.6.1.1, 2.6.1.9). Catalysed by aspartate aminotransferase: Asuc_1574; histidinol-phosphate aminotransferase: Asuc_0633, Asuc_0923.

Isoleucine biosynthesis, pyruvate => 2-oxobutanoate (module M00535, partly present):
1) Pyruvate => (R)-2-Methylmalate. Reaction R07399. No gene is listed for this step.
2) (R)-2-Methylmalate => 2-Methylmaleate. (R)-2-Methylmalate <=> 2-Methylmaleate + H2O (R03896, EC 4.2.1.35). Catalysed by 3-isopropylmalate/(R)-2-methylmalate dehydratase large subunit: Asuc_1909; 3-isopropylmalate/(R)-2-methylmalate dehydratase small subunit: Asuc_1910.
3) 2-Methylmaleate => D-erythro-3-Methylmalate. 2-Methylmaleate + H2O <=> D-erythro-3-Methylmalate (R03898, EC 4.2.1.35). Catalysed by 3-isopropylmalate/(R)-2-methylmalate dehydratase large subunit: Asuc_1909; 3-isopropylmalate/(R)-2-methylmalate dehydratase small subunit: Asuc_1910.
4) D-erythro-3-Methylmalate => 2-Oxobutanoate. 2-Oxobutanoate + CO2 + NADH + H+ <=> D-erythro-3-Methylmalate + NAD+ (R00994, EC 1.1.1.85). Catalysed by 3-isopropylmalate dehydrogenase: Asuc_1908.

Cysteine biosynthesis, methionine => cysteine (module M00609, partly present):
1) L-Methionine => S-Adenosyl-L-methionine. Orthophosphate + Diphosphate + S-Adenosyl-L-methionine <=> ATP + L-Methionine + H2O (R00177, EC 2.5.1.6). Catalysed by S-adenosylmethionine synthetase: Asuc_0835.
2) S-Adenosyl-L-methionine => S-Adenosyl-L-homocysteine. Reaction R10404. No gene is listed for this step.
3) S-Adenosyl-L-homocysteine => S-Ribosyl-L-homocysteine. S-Adenosyl-L-homocysteine + H2O <=> S-Ribosyl-L-homocysteine + Adenine (R00194, EC 3.2.2.9). Catalysed by adenosylhomocysteine nucleosidase: Asuc_1510.
4) S-Ribosyl-L-homocysteine => L-Homocysteine. S-Ribosyl-L-homocysteine <=> (S)-4,5-Dihydroxypentane-2,3-dione + L-Homocysteine (R01291, EC 4.4.1.21). Catalysed by S-ribosylhomocysteine lyase: Asuc_0685.
5) L-Homocysteine => L-Cystathionine. Reaction R10305. No gene is listed for this step.
6) L-Cystathionine => L-Cysteine. Reaction R01001. No gene is listed for this step.

Formaldehyde assimilation, ribulose monophosphate pathway (module M00345, partly present):
1) D-Ribulose 5-phosphate + Formaldehyde <=> D-arabino-Hex-3-ulose 6-phosphate. Reaction R05338. No gene is listed for this step.
2) D-arabino-Hex-3-ulose 6-phosphate <=> D-Fructose 6-phosphate. Reaction R05339. No gene is listed for this step.
3) D-Fructose 6-phosphate <=> D-Fructose 1,6-bisphosphate. ATP + D-Fructose 6-phosphate <=> ADP + D-Fructose 1,6-bisphosphate (R00756, EC 2.7.1.11). Catalysed by 6-phosphofructokinase 1: Asuc_0687.
4) D-Fructose 1,6-bisphosphate <=> D-Glyceraldehyde 3-phosphate. D-Fructose 1,6-bisphosphate <=> Glycerone phosphate + D-Glyceraldehyde 3-phosphate (R01068, EC 4.1.2.13). Catalysed by fructose-bisphosphate aldolase, class II: Asuc_0536.

Further reactions:
N-Acetyl-L-citrulline => L-Citrulline. N-Acetyl-L-citrulline + H2O <=> Acetate + L-Citrulline (R09107, EC 3.5.1.16). Catalysed by acetylornithine deacetylase: Asuc_0256.
L-Threonine => 2-Oxobutanoate. L-Threonine <=> 2-Oxobutanoate + Ammonia (R00996, EC 4.3.1.19). Catalysed by threonine dehydratase: Asuc_0417.
Citrate <=> Isocitrate (R01324, EC 4.2.1.3). Catalysed by aconitate hydratase 2 / 2-methylisocitrate dehydratase: Asuc_0185.
L-Arogenate => L-Phenylalanine. L-Arogenate <=> L-Phenylalanine + H2O + CO2 (R00691, EC 4.2.1.51, 4.2.1.91). Catalysed by cyclohexadienyl dehydratase: Asuc_1338; chorismate mutase / prephenate dehydratase: Asuc_1924.
D-Ribose 5-phosphate => 5-Phospho-alpha-D-ribose 1-diphosphate. ATP + D-Ribose 5-phosphate <=> AMP + 5-Phospho-alpha-D-ribose 1-diphosphate (R01049, EC 2.7.6.1). Catalysed by ribose-phosphate pyrophosphokinase: Asuc_1752.
L-Aspartate 4-semialdehyde => L-2,4-Diaminobutanoate. L-Glutamate + L-Aspartate 4-semialdehyde <=> 2-Oxoglutarate + L-2,4-Diaminobutanoate (R06977, EC 2.6.1.76). Catalysed by diaminobutyrate-2-oxoglutarate transaminase: Asuc_1495.
3-Methyl-2-oxobutanoic acid => alpha-Isopropylmalate. alpha-Isopropylmalate + CoA <=> Acetyl-CoA + 3-Methyl-2-oxobutanoic acid + H2O (R01213, EC 2.3.3.13). Catalysed by 2-isopropylmalate synthase: Asuc_1907.
alpha-Isopropylmalate => (2R,3S)-3-Isopropylmalate. (2R,3S)-3-Isopropylmalate <=> alpha-Isopropylmalate (R10170, EC 4.2.1.33). Catalysed by 3-isopropylmalate/(R)-2-methylmalate dehydratase large subunit: Asuc_1909; 3-isopropylmalate/(R)-2-methylmalate dehydratase small subunit: Asuc_1910.
(2R,3S)-3-Isopropylmalate => 4-Methyl-2-oxopentanoate. (2R,3S)-3-Isopropylmalate + NAD+ <=> 4-Methyl-2-oxopentanoate + CO2 + NADH + H+ (R10052, EC 1.1.1.85). Catalysed by 3-isopropylmalate dehydrogenase: Asuc_1908.
L-Aspartate <=> Oxaloacetate. L-Aspartate + 2-Oxoglutarate <=> Oxaloacetate + L-Glutamate (R00355, EC 2.6.1.1). Catalysed by aspartate aminotransferase: Asuc_1574.
L-Aspartate => L-Asparagine. ATP + L-Aspartate + Ammonia <=> AMP + Diphosphate + L-Asparagine (R00483, EC 6.3.1.1). Catalysed by aspartate--ammonia ligase: Asuc_0503.
L-Glutamate => L-Glutamine. ATP + L-Glutamate + Ammonia <=> ADP + Orthophosphate + L-Glutamine (R00253, EC 6.3.1.2). Catalysed by glutamine synthetase: Asuc_0166.
Glycine <=> L-Serine. 5,10-Methylenetetrahydrofolate + Glycine + H2O <=> Tetrahydrofolate + L-Serine (R00945, EC 2.1.2.1). Catalysed by glycine hydroxymethyltransferase: Asuc_1360.
L-Serine => Pyruvate. L-Serine <=> Pyruvate + Ammonia (R00220, EC 4.3.1.19). Catalysed by threonine dehydratase: Asuc_0417.
2-Oxoglutarate <=> L-Glutamate. L-Alanine + 2-Oxoglutarate <=> Pyruvate + L-Glutamate (R00258, EC 2.6.1.2). Catalysed by alanine-synthesizing transaminase: Asuc_0783.
(S)-1-Pyrroline-5-carboxylate => L-Proline. L-Proline + NAD+ <=> (S)-1-Pyrroline-5-carboxylate + NADH + H+ (R01248, EC 1.5.1.2). Catalysed by pyrroline-5-carboxylate reductase: Asuc_1764.
O-Phospho-L-serine => L-Cysteine. O-Phospho-L-serine + Hydrogen sulfide <=> L-Cysteine + Orthophosphate (R07274, EC 2.5.1.47). Catalysed by cysteine synthase: Asuc_2108.
L-Histidinol => L-Histidine. L-Histidinol + 2 NAD+ + H2O <=> L-Histidine + 2 NADH + 2 H+ (R01158, EC 1.1.1.23). Catalysed by histidinol dehydrogenase: Asuc_0631.
L-Leucine <=> 4-Methyl-2-oxopentanoate. L-Leucine + 2-Oxoglutarate <=> 4-Methyl-2-oxopentanoate + L-Glutamate (R01090, EC 2.6.1.42). Catalysed by branched-chain amino acid aminotransferase: Asuc_1698.

Modules complete in this genome:
Valine/isoleucine biosynthesis, pyruvate => valine / 2-oxobutanoate => isoleucine (M00019)
Serine biosynthesis, glycerate-3P => serine (M00020)
Cysteine biosynthesis, serine => cysteine (M00021)
Shikimate pathway, phosphoenolpyruvate + erythrose-4P => chorismate (M00022)
Tryptophan biosynthesis, chorismate => tryptophan (M00023)
Histidine biosynthesis, PRPP => histidine (M00026)
Ornithine biosynthesis, glutamate => ornithine (M00028)
Glycolysis, core module involving three-carbon compounds (M00002)
PRPP biosynthesis, ribose-5P => PRPP (M00005)
Pentose phosphate pathway, non-oxidative phase, fructose-6P => ribose-5P (M00007)
Proline biosynthesis, glutamate => proline (M00015)
Lysine biosynthesis, succinyl-DAP pathway, aspartate => lysine (M00016)
Threonine biosynthesis, aspartate => homoserine => threonine (M00018)
Isoleucine biosynthesis, threonine => 2-oxobutanoate => isoleucine (M00570)
Leucine biosynthesis, 2-oxoisovalerate => 2-oxoisocaproate (M00432)
Arginine biosynthesis, ornithine => arginine (M00844)
